Pathway: RNA degradation - Mycobacterium canettii CIPT 140070008
KEGG pathway mcv03018
Organism: Mycobacterium canettii CIPT 140070008 (Prokaryotes > Bacteria > Actinomycetota > Mycobacterium)
Genes are placed on KEGG's reference pathway by orthology. The organism may not use every step.
Class: Genetic Information Processing > Folding, sorting and degradation

The correct processing, quality control and turnover of cellular RNA molecules are critical to many aspects in the expression of genetic information. In eukaryotes, two major pathways of mRNA decay exist and both pathways are initiated by poly(A) shortening of the mRNA. In the 5' to 3' pathway, this is followed by decapping which then permits the 5' to 3' exonucleolytic degradation of transcripts. In the 3' to 5' pathway, the exosome, a large multisubunit complex, plays a key role. The exosome exists in archaeal cells, too. In bacteria, endoribonuclease E, a key enzyme involved in RNA decay and processing, organizes a protein complex called degradosome. RNase E or R interacts with the phosphate-dependent exoribonuclease polynucleotide phosphorylase, DEAD-box helicases, and additional factors in the RNA-degrading complex.

## Genes
- rne (BN43_40104): Putative ribonuclease E Rne [K08300; EC 3.1.26.12]
- eno (BN43_30051): Putative enolase Eno [K01689; EC 4.2.1.11]
- pnp (BN43_40470): Bifunctional protein polyribonucleotide nucleotidyltransferase GpsI: guanosine pentaphosphate synthetase + polyribonucleotide nucleotidyltransferase (polynucleotide phosphorylase) (PNPase) [K00962; EC 2.7.7.8]
- deaD (BN43_30329): Putative cold-shock dead-box protein a homolog DeaD (ATP-dependent RNA helicase DeaD homolog) [K05592; EC 5.6.2.7]
- rho (BN43_30385): Putative transcription termination factor Rho homolog [K03628]
- BN43_40436: Conserved protein of unknown function [K12574; EC 3.1.-.-]
- dnaK (BN43_10381): Putative chaperone protein DnaK (Heat Shock Protein 70) (Heat Shock 70 kDa Protein) (HSP70) [K04043]
- groEL (BN43_10475): 60 kDa chaperonin 2 GroEL2 (protein cpn60.2) (GroEL protein 2) (65 kDa antigen) (heat shock protein 65) (cell wall protein A) (antigen A) [K04077; EC 5.6.1.7]
- groL (BN43_70070): Cpn60 chaperonin GroEL, large subunit of GroESL [K04077; EC 5.6.1.7]
- ppk (BN43_40692): Polyphosphate kinase Ppk1 (polyphosphoric acid kinase) (ATP-polyphosphate phosphotransferase) [K00937; EC 2.7.4.1]
- pvdS (BN43_60242): Putative transcriptional regulatory protein PvdS (putative RNA polymerase sigma factor) [K22468; EC 2.7.4.34]
- pcnA (BN43_90442): Putative poly(A) polymerase PcnA (polynucleotide adenylyltransferase) (NTP polymerase) (RNA adenylating enzyme) (poly(A) polymerase) [K00974; EC 2.7.7.72, 3.1.3.-, 3.1.4.-]
